Idiomarina_loihiensis_L2TR_SEED_model (yw595/SEED): Sialic Acid Metabolism
Organism: Idiomarina loihiensis L2TR
6 reactions and 8 genes.

1. Acetyl-CoA:D-glucosamine-1-phosphate N-acetyltransferase (rxn03638), EC 2.3.1.4
   Acetyl-CoA + D-Glucosamine1-phosphate => CoA + H+ + N-Acetyl-D-glucosamine1-phosphate  (cytosol)
   Genes: peg.2604

2. UTP:N-acetyl-alpha-D-glucosamine-1-phosphate uridylyltransferase (rxn00293), EC 2.7.7.23
   UTP + N-Acetyl-D-glucosamine1-phosphate <=> PPi + UDP-N-acetylglucosamine  (cytosol)
   Genes: peg.2604

3. UDP-N-acetyl-D-glucosamine 2-epimerase (rxn00297), EC 5.1.3.14
   UDP-N-acetylglucosamine <=> UDP-N-acetyl-D-mannosamine  (cytosol)
   Genes: (peg.718) or (peg.800)

4. N-Acetylneuraminate pyruvate-lyase (pyruvate-phosphorylating) (rxn01316), EC 2.5.1.56
   H2O + Phosphoenolpyruvate + N-Acetyl-D-mannosamine => Phosphate + H+ + Neu5Ac  (cytosol)
   Genes: (peg.671) or (peg.801)

5. CTP:N-acylneuraminate cytidylyltransferase (rxn00827), EC 2.7.7.43
   CTP + Neu5Ac => PPi + CMP-N-acetylneuraminate  (cytosol)
   Genes: (peg.670) or (peg.804)

6. D-Glucosamine 1-phosphate 1,6-phosphomutase (rxn01485), EC 5.4.2.2
   D-Glucosamine1-phosphate <=> D-Glucosamine phosphate  (cytosol)
   Genes: peg.1039

Genes: peg.2604, peg.718, peg.800, peg.671, peg.801, peg.1039, peg.670, peg.804